Cell Envelope Biosynthesis in Bacillus subtilis subsp. subtilis str. 168
Subsystem of TrL2_transposed_filled_constrained (YahyaFarooqi/AntiGEM), a genome-scale metabolic model of Bacillus subtilis subsp. subtilis str. 168. It holds 17 reactions and 18 genes.
The model file names no subsystems; reactions are grouped by the subsystem or pathway that their identifiers have in BiGG, VMH, KEGG or MetaCyc, so a group may be only a fragment of its pathway.

1. D-alanine-D-alanine ligase (reversible), EC 6.3.2.4
   2 D-Alanine + ATP => ADP + D-Alanyl-D-alanine + H+ + Phosphate  (cytosol)
   Genes: ddlA
   Rhea 11226, 11224; KEGG R01150; MetaNetX MNXR95678

2. UDP-N-acetylmuramoyl-L-alanyl-D-glutamyl-meso-2,6-diaminopimeloyl-D-alanyl-D-alanine synthetase, EC 6.3.2.10
   D-Alanyl-D-alanine + ATP + UDP-N-acetylmuramoyl-L-alanyl-D-gamma-glutamyl-meso-2,6-diaminopimelate => ADP + H+ + Phosphate + UDP-N-acetylmuramoyl-L-alanyl-D-glutamyl-meso-2,6-diaminopimeloyl-D-alanyl-D-alanine  (cytosol)
   Genes: murF
   MetaNetX MNXR105094

3. Phospho-N-acetylmuramoyl-pentapeptide-transferase (meso-2,6-diaminopimelate), EC 2.7.8.13
   Undecaprenyl phosphate + UDP-N-acetylmuramoyl-L-alanyl-D-glutamyl-meso-2,6-diaminopimeloyl-D-alanyl-D-alanine => Undecaprenyl-diphospho-N-acetylmuramoyl-L-alanyl-D-glutamyl-meso-2,6-diaminopimeloyl-D-alanyl-D-alanine + UMP  (cytosol)
   Genes: mraY
   MetaNetX MNXR102373

4. UDP-N-acetylglucosamine-N-acetylmuramyl-(pentapeptide)pyrophosphoryl-undecaprenol N-acetylglucosamine transferase, EC 2.4.1.227
   UDP-N-acetyl-D-glucosamine + Undecaprenyl-diphospho-N-acetylmuramoyl-L-alanyl-D-glutamyl-meso-2,6-diaminopimeloyl-D-alanyl-D-alanine => H+ + Undecaprenyl-diphospho-N-acetylmuramoyl-(N-acetylglucosamine)-L-ala-D-glu-meso-2,6-diaminopimeloyl-D-ala-D-ala + UDP  (cytosol)
   Genes: murG
   Rhea 31228, 31227; KEGG R05032, R06174; MetaNetX MNXR139325

5. UTP-glucose-1-phosphate uridylyltransferase (irreversible), EC 2.7.7.9, 2.7.7.64
   D-Glucose 1-phosphate + H+ + UTP => Diphosphate + UDPglucose  (cytosol)
   Genes: gtaB
   Rhea 19889, 19892; KEGG R00289; MetaNetX MNXR143121

6. Glutamine-fructose-6-phosphate transaminase, EC 2.6.1.16
   D-Fructose 6-phosphate + L-Glutamine => D-Glucosamine 6-phosphate + L-Glutamate  (cytosol)
   Genes: glmS
   MetaNetX MNXR100107

7. Phosphoglucosamine mutase, EC 5.4.2.10
   D-Glucosamine 6-phosphate => D-Glucosamine 1-phosphate  (cytosol)
   Genes: glmM
   Rhea 23427, 23425; KEGG R02060; MetaNetX MNXR102526

8. Glucosamine-1-phosphate N-acetyltransferase, EC 2.3.1.4, 2.3.1.157
   Acetyl-CoA + D-Glucosamine 1-phosphate => N-Acetyl-D-glucosamine 1-phosphate + CoA + H+  (cytosol)
   Genes: glmU
   MetaNetX MNXR99841

9. UDP-N-acetylglucosamine diphosphorylase, EC 2.7.7.23
   N-Acetyl-D-glucosamine 1-phosphate + H+ + UTP => Diphosphate + UDP-N-acetyl-D-glucosamine  (cytosol)
   Genes: glmU
   MetaNetX MNXR105033

10. UDP-N-acetylglucosamine 2-epimerase, EC 5.1.3.14
   UDP-N-acetyl-D-glucosamine => UDP-N-acetyl-D-mannosamine  (cytosol)
   Genes: mnaA
   Rhea 17214, 17215; KEGG R00420; MetaNetX MNXR141025

11. UDP-N-acetylglucosamine 1-carboxyvinyltransferase, EC 2.5.1.7
   Phosphoenolpyruvate + UDP-N-acetyl-D-glucosamine => Phosphate + UDP-N-acetyl-3-O-(1-carboxyvinyl)-D-glucosamine  (cytosol)
   Genes: murAA or murAB
   Rhea 18681, 18682; KEGG R00660; MetaNetX MNXR105032

12. UDP-N-acetylenolpyruvoylglucosamine reductase, EC 1.3.1.98
   H+ + NADPH + UDP-N-acetyl-3-O-(1-carboxyvinyl)-D-glucosamine => NADP+ + UDP-N-acetylmuramate  (cytosol)
   Genes: murB
   Rhea 12251, 12250; KEGG R03192; MetaNetX MNXR141027

13. UDP-N-acetylmuramoyl-L-alanine synthetase, EC 6.3.2.8
   L-Alanine + ATP + UDP-N-acetylmuramate => ADP + H+ + Phosphate + UDP-N-acetylmuramoyl-L-alanine  (cytosol)
   Genes: murC
   Rhea 23372, 23374; KEGG R03193; MetaNetX MNXR141024

14. UDP-N-acetylmuramoyl-L-alanyl-D-glutamate synthetase, EC 6.3.2.9
   ATP + D-Glutamate + UDP-N-acetylmuramoyl-L-alanine => ADP + H+ + Phosphate + UDP-N-acetylmuramoyl-L-alanyl-D-glutamate  (cytosol)
   Genes: murD
   Rhea 16430, 16429; KEGG R02783; MetaNetX MNXR105038

15. UDP-N-acetylmuramoyl-L-alanyl-D-glutamyl-meso-2,6-diaminopimelate synthetase, EC 6.3.2.13
   Meso-2,6-Diaminoheptanedioate + ATP + UDP-N-acetylmuramoyl-L-alanyl-D-glutamate => ADP + H+ + Phosphate + UDP-N-acetylmuramoyl-L-alanyl-D-gamma-glutamyl-meso-2,6-diaminopimelate  (cytosol)
   Genes: murE
   MetaNetX MNXR105013

16. Glutamate racemase, EC 5.1.1.3
   L-Glutamate => D-Glutamate  (cytosol)
   Genes: murI or rcmE
   Rhea 12813, 12814; KEGG R00260; MetaNetX MNXR100288

17. Undecaprenyl-diphosphatase
   H2O + Undecaprenyl diphosphate => H+ + Phosphate + Undecaprenyl phosphate  (cytosol)
   Genes: uppP
   Rhea 17069, 17070; MetaNetX MNXR105042